One subsystem of YH_bin_32_pep (JianfengLiu1/Biohydrogen_GEMs_iMeta), a genome-scale metabolic model of an organism or community that the file does not name: 14 reactions and 5 genes.
The model file names no subsystems; reactions are grouped by the subsystem or pathway that their identifiers have in BiGG, VMH, KEGG or MetaCyc, so a group may be only a fragment of its pathway.

- Reduced FMN + Methanesulfonate + O2 => Formaldehyde + FMN C17H19N4O9P + H2O + H+ + Sulfite in the cytosol. FMNH2-dependent monooxygenase (methanesulfonate) (EC 1.14.14.34, 1.14.14.5), no gene assigned.
- 2 Citrate + Iron (Fe3+) => Fe(III)dicitrate in the extracellular space. Dicitrate Fe(III) binding (spontaneous), spontaneous (no gene).
- Hydrogen sulfide + 2 O2 => 2 H+ + Sulfate in the cytosol. Hydrogen sulfide oxidation, spontaneous (no gene).
- ATP [cytosol] + H2O [cytosol] + Magnesium [periplasm] => ADP [cytosol] + H+ [cytosol] + Magnesium [cytosol] + Phosphate [cytosol]. Magnesium (Mg+2) ABC transporter (ubtake, periplasm) (EC 3.6.3.2), encoded by YH_bin_32_GM002029.
- Ammonium [periplasm] <=> Ammonium [cytosol]. Ammonia reversible transport (periplasm), spontaneous (no gene).
- O2 [periplasm] <=> O2 [cytosol]. O2 transport via diffusion (periplasm), spontaneous (no gene).
- H+ [periplasm] + Phosphate [periplasm] => H+ [cytosol] + Phosphate [cytosol]. Phosphate reversible transport via symport (periplasm), encoded by YH_bin_32_GM001844.
- 4 Fe2+ + 4 H+ + O2 => 4 Iron (Fe3+) + 2 H2O in the cytosol. Ferroxidase (EC 1.16.3.1), no gene assigned.
- ATP [cytosol] + Cadmium [cytosol] + H2O [cytosol] => ADP [cytosol] + Cadmium [periplasm] + H+ [cytosol] + Phosphate [cytosol]. Cadmium (Cd+2) ABC transporter (periplasm) (EC 3.6.3.3, 3.6.3.46), encoded by YH_bin_32_GM002205.
- Cadmium [periplasm] => Cadmium [cytosol]. Cadmium (+2) transport in via permease (no H+), no gene assigned.
- H+ [periplasm] + Nickel [cytosol] => H+ [cytosol] + Nickel [periplasm]. Nickle (Ni+2) transport out via proton antiport (periplasm), no gene assigned.
- ATP [cytosol] + H2O [cytosol] + Nickel [periplasm] => ADP [cytosol] + H+ [cytosol] + Nickel [cytosol] + Phosphate [cytosol]. Nickel transport via ABC system (uptake, periplasm) (EC 3.6.3.24), encoded by YH_bin_32_GM002029.
- ATP [cytosol] + H2O [cytosol] + Zinc [cytosol] => ADP [cytosol] + H+ [cytosol] + Phosphate [cytosol] + Zinc [periplasm]. Zinc (Zn+2) ABC transporter, efflux (periplasm) (EC 3.6.3.5), encoded by YH_bin_32_GM002205.
- ATP [cytosol] + H2O [cytosol] + Zinc [periplasm] => ADP [cytosol] + H+ [cytosol] + Phosphate [cytosol] + Zinc [cytosol]. Zinc (Zn+2) transport via ABC system (periplasm) (EC 3.6.3.5), encoded by YH_bin_32_GM001740 and YH_bin_32_GM001741.

Subsystem: Inorganic Ion Transport and Metabolism